Terpenoid backbone biosynthesis in Phocaeicola coprophilus DSM 18228 = JCM 13818
Subsystem of . (ModelSEED/MicrobiomeNotebooks), a genome-scale metabolic model of Phocaeicola coprophilus DSM 18228 = JCM 13818. It holds 13 reactions and 9 genes.
The model file names no subsystems; reactions are grouped by the subsystem or pathway that their identifiers have in BiGG, VMH, KEGG or MetaCyc, so a group may be only a fragment of its pathway.

reaction | equation | compartment | EC | gene rule | PMID
dimethyallyl diphosphate:NADP+ oxidoreductase | NADPH + H+ + 1-Hydroxy-2-methyl-2-butenyl 4-diphosphate => H2O + NADP + DMAPP | cytosol | 1.17.1.2 | BCCKNC_07520 | -
Isopentenyl-diphosphate delta3-delta2-isomerase | Isopentenyldiphosphate <=> DMAPP | cytosol | 5.3.3.2 | BCCKNC_07715 | -
Dimethylallyl-diphosphate:isopentenyl-diphosphate | Isopentenyldiphosphate + DMAPP => Geranyldiphosphate + PPi + H+ | cytosol | 2.5.1.1 | - | -
Geranyl-diphosphate:isopentenyl-diphosphate geranyltrans-transferase | Isopentenyldiphosphate + Geranyldiphosphate => PPi + H+ + Farnesyldiphosphate | cytosol | 2.5.1.10 | - | -
trans,trans-Farnesyl-diphosphate:isopentenyl-diphosphate farnesyltranstransferase | Isopentenyldiphosphate + Farnesyldiphosphate => PPi + H+ + Geranylgeranyl diphosphate | cytosol | 2.5.1.29 | BCCKNC_07535 | -
(2E,6E)-farnesyl-diphosphate:isopentenyl-diphosphate farnesyltranstransferase (adding 5 isopentenyl units) | 5 Isopentenyldiphosphate + Farnesyldiphosphate => 5 PPi + 5 H+ + Farnesylfarnesylgeraniol | cytosol | 2.5.1.90 | BCCKNC_04385 | -
1-Deoxy-D-xylulose-5-phosphate isomeroreductase | NADP + 2-C-methyl-D-erythritol4-phosphate <=> NADPH + H+ + 1-deoxy-D-xylulose5-phosphate | cytosol | 1.1.1.267 | BCCKNC_06940 | -
1-hydroxy-2-methyl-2-(E)-butenyl 4-diphosphate reductase (dmpp) | NADH + H+ + 1-Hydroxy-2-methyl-2-butenyl 4-diphosphate => H2O + NAD + DMAPP | cytosol | 1.17.1.2 | BCCKNC_07520 or BCCKNC_07520 | -
isopentenyl-diphosphate:NAD+ oxidoreductase | NADH + H+ + 1-Hydroxy-2-methyl-2-butenyl 4-diphosphate => H2O + NAD + Isopentenyldiphosphate | cytosol | 1.17.1.2 | BCCKNC_07520 | -
CTP: 2-C-Methyl-D-erythritol 4-phosphate cytidylyltransferase | CTP + 2-C-methyl-D-erythritol4-phosphate => PPi + 4--cytidine5-diphospho-2-C-methyl-D-erythritol | cytosol | 2.7.7.60 | BCCKNC_05420 or BCCKNC_07970 | -
ATP:4-(Cytidine 5'-diphospho)-2-C-methyl-D-erythritol 2-phosphotransferase | ATP + 4--cytidine5-diphospho-2-C-methyl-D-erythritol => ADP + H+ + 2-phospho-4--cytidine5-diphospho-2-C-methyl-D-erythritol | cytosol | 2.7.1.148 | BCCKNC_11610 | -
2-Phospho-4-(cytidine 5'-diphospho)-2-C-methyl-D-erythritol CMP-lyase (cyclizing) | 2-phospho-4--cytidine5-diphospho-2-C-methyl-D-erythritol <=> CMP + 2-C-methyl-D-erythritol2-4-cyclodiphosphate | cytosol | 4.6.1.12 | BCCKNC_06860 | -
isopentenyl-diphosphate:NAD(P)+ oxidoreductase | NADPH + H+ + 1-Hydroxy-2-methyl-2-butenyl 4-diphosphate => H2O + NADP + Isopentenyldiphosphate | cytosol | 1.17.1.2 | BCCKNC_07520 or BCCKNC_07520 | -

Genes: BCCKNC_07520, BCCKNC_07535, BCCKNC_06940, BCCKNC_07715, BCCKNC_06860, BCCKNC_11610, BCCKNC_05420, BCCKNC_07970, BCCKNC_04385